CS_Ca_W_Cu (mkulyashov/20ZR_CS_GSM_model_mSystems): Lipopolysaccharide Biosynthesis / Recycling
Organism: an organism or community that the file does not name
12 reactions and 13 genes.
The model file names no subsystems; reactions are grouped by the subsystem or pathway that their identifiers have in BiGG, VMH, KEGG or MetaCyc, so a group may be only a fragment of its pathway.

1. 2-dehydro-3-deoxyphosphooctonate aldolase, EC 2.5.1.55
   H2O + phosphoenolpyruvate + D-arabinose 5-phosphate -> phosphate + 3-deoxy-D-manno-octulosonate 8-phosphate  (cytosol)
   Genes: MEALZ_1362 or MEALZ_1461

2. 3-deoxy-manno-octulosonate-8-phosphatase, EC 3.1.3.45
   H2O + 3-deoxy-D-manno-octulosonate 8-phosphate -> phosphate + 3-deoxy-D-manno-octulosonate  (cytosol)
   Genes: MEALZ_0645

3. 3-deoxy-manno-octulosonate cytidylyltransferase, EC 2.7.7.38
   CTP + 3-deoxy-D-manno-octulosonate -> diphosphate + CMP-3-deoxy-D-manno-octulosonate  (cytosol)
   Genes: MEALZ_1558

4. 3-deoxy-D-manno-octulosonic acid transferase, EC 2.4.99.12
   CMP-3-deoxy-D-manno-octulosonate + lipid IVA -> H+ + alpha-Kdo-(2->6)-lipid IVA + CMP  (cytosol)
   Genes: MEALZ_3070

5. 3-deoxy-D-manno-octulosonic acid transferase 2, EC 2.4.99.13
   CMP-3-deoxy-D-manno-octulosonate + alpha-Kdo-(2->6)-lipid IVA -> CMP + alpha-Kdo-(2->4)-alpha-Kdo-(2->6)-lipid IVA  (cytosol)
   Genes: MEALZ_3070

6. endotoxin synthesis (lauroyl transferase), EC 2.3.1.241
   a dodecanoyl-[acp] + alpha-Kdo-(2->4)-alpha-Kdo-(2->6)-lipid IVA -> (KDO)2-(lauroyl)-lipid IVA + a holo-[acyl-carrier protein]  (cytosol)
   Genes: MEALZ_2521 or MEALZ_3629

7. endotoxin synthesis (myristoyl transferase)
   (KDO)2-(lauroyl)-lipid IVA + a myristoyl-[acp] -> a holo-[acyl-carrier protein] + Kdo2-lipid A  (cytosol)
   Genes: MEALZ_2521 or MEALZ_3629

8. udp-n-acetylglucosamine acyltransferase, EC 2.3.1.129
   UDP-N-acetyl-alpha-D-glucosamine + an (3R)-3-hydroxymyristoyl-[acp] -> a holo-[acyl-carrier protein] + UDP-3-O-[(3R)-3-hydroxymyristoyl]-N-acetyl-alpha-D-glucosamine  (cytosol)
   Genes: MEALZ_0762 or MEALZ_3123

9. udp-3-o-acetylglucosamine deacetylase, EC 3.5.1.108
   H2O + UDP-3-O-[(3R)-3-hydroxymyristoyl]-N-acetyl-alpha-D-glucosamine -> acetate + UDP-3-O-(3-hydroxymyristoyl)-alpha-D-glucosamine  (cytosol)
   Genes: MEALZ_3594

10. udp-3-o-(3-hydroxymyristoyl)glucosamine acyltransferase, EC 2.3.1.191
   an (3R)-3-hydroxymyristoyl-[acp] + UDP-3-O-(3-hydroxymyristoyl)-alpha-D-glucosamine -> H+ + a holo-[acyl-carrier protein] + UDP-2,3-bis[O-(3R)-3-hydroxymyristoyl]-alpha-D-glucosamine  (cytosol)
   Genes: MEALZ_3200

11. lipid-a-disaccharide synthase, EC 2.4.1.182
   UDP-2,3-bis[O-(3R)-3-hydroxymyristoyl]-alpha-D-glucosamine + 2,3-bis[(3R)-3-hydroxymyristoyl]-alpha-D-glucosaminyl 1-phosphate -> H+ + UDP + lipid A disaccharide  (cytosol)
   Genes: MEALZ_2849

12. tetraacyldisaccharide 4'kinase, EC 2.7.1.130
   ATP + lipid A disaccharide -> H+ + ADP + lipid IVA  (cytosol)
   Genes: MEALZ_1556